EMBL GEMs Enterococcus saccharolyticus subsp saccharolyticus ATCC 43076: Citric Acid Cycle
Organism: Enterococcus saccharolyticus subsp saccharolyticus ATCC 43076
7 reactions and 5 genes.
The model file names no subsystems; reactions are grouped by the subsystem or pathway that their identifiers have in BiGG, VMH, KEGG or MetaCyc, so a group may be only a fragment of its pathway.

reaction | equation | compartment | EC | gene rule | PMID
Malate dehydrogenase | L-Malate + NAD+ <-> H+ + NADH + Oxaloacetate | cytosol | 1.1.1.37 | WP_016175473.1 | -
Citrate synthase | Acetyl-CoA + H2O + Oxaloacetate -> Citrate + CoA + H+ | cytosol | 2.3.3.3 | WP_016176220.1 | -
ATP-Citrate lyase | ATP + Citrate + CoA -> Acetyl-CoA + ADP + Oxaloacetate + Phosphate | cytosol | 4.1.3.6 | - | -
Aconitase | Citrate <-> Isocitrate | cytosol | 4.2.1.3 | WP_016176221.1 | -
Isocitrate dehydrogenase (NADP) | Isocitrate + NADP+ <-> 2-Oxoglutarate + CO2 + NADPH | cytosol | 1.1.1.42 | WP_016176222.1 | -
2 oxoglutarate decarboxylase | 2-Oxoglutarate + H+ -> CO2 + Succinic semialdehyde | cytosol | 4.1.1.71 | WP_016175111.1 | -
Succinate dehydrogenase | FADH2 + Fumarate -> FAD + Succinate | cytosol | 1.3.5.1 | - | -